Exchange and demand reactions in Alloiococcus otitis ATCC 51267
Subsystem of 883081.3 (emmamglass/ProbioticsAndWomensHealth), a genome-scale metabolic model of Alloiococcus otitis ATCC 51267. It holds 50 reactions.

Boundary reactions, extracellular, both ways: L-Valine; L-Cysteine; Mg; Mn2+; Deoxyadenosine; Nicotinamide; PAN; L-Phenylalanine; Phosphate; Co2+; Sulfate; Na+; Ca2+; Thyminose; Thiamin; Folate; Deoxycytidine; Fe2+; Cl-; L-Tryptophan; L-Methionine; Pyridoxol; Riboflavin; Citrulline; L-Histidine; Nitrate; BIOT; K+; L-Leucine; L-Proline; Trithionate; L-Tyrosine; H+; Nitrite; Menaquinol 8; H2O; D-mannose-6-phosphate; L-Alanine; L-Arginine; L-Asparagine; L-Aspartate; L-Glutamine; L-Glutamate; Glycine; L-Isoleucine; L-Lysine; L-Serine; L-Threonine; D-Glucose.
Boundary reactions, cytosol, leaves the system: Biomass.